One subsystem of Model Exported from COBRA Toolbox (hongzhonglu/yeast_GEM_multi_omics_analysis), a genome-scale metabolic model of Saccharomyces cerevisiae S288C: 57 reactions and 32 genes.

1. adenylate kinase
   AMP + ATP => 2 ADP  (cytoplasm)
   Genes: FAP7 [YDL166C] or ADK1 [YDR226W]

2. deoxyadenosine deaminase
   2'-deoxyadenosine + H+ + H2O => 2'-deoxyinosine + ammonium  (cytoplasm)
   Genes: AAH1 [YNL141W]

3. nucleoside diphosphate kinase
   ATP + GDP => ADP + GTP  (cytoplasm)
   Genes: YNK1 [YKL067W]

4. nucleoside triphosphatase
   GTP + H2O => GDP + H+ + phosphate  (cytoplasm)
   Genes: FUN12 [YAL035W] or DNM1 [YLL001W] or YND1 [YER005W]

5. phosphoribosylpyrophosphate amidotransferase
   H2O + L-glutamine + PRPP => 5-phosphoribosylamine + diphosphate + L-glutamate  (cytoplasm)
   Genes: ADE4 [YMR300C]

6. phosphoribosylglycinamidine synthetase
   5-phosphoribosylamine + ATP + L-glycine => 5-phospho-ribosyl-glycineamide + ADP + H+ + phosphate  (cytoplasm)
   Genes: ADE57 [YGL234W]

7. glycinamide ribotide transformylase
   10-formyl-THF + 5-phospho-ribosyl-glycineamide => 5'-phosphoribosyl-N-formylglycineamide + H+ + THF  (cytoplasm)
   Genes: ADE8 [YDR408C]

8. 5'-phosphoribosylformyl glycinamidine synthetase
   5'-phosphoribosyl-N-formylglycineamide + ATP + H2O + L-glutamine => 5'-phosphoribosyl-N-formylglycineamidine + ADP + H+ + L-glutamate + phosphate  (cytoplasm)
   Genes: ADE6 [YGR061C]

9. phopshoribosylaminoimidazole synthetase
   5'-phosphoribosyl-N-formylglycineamidine + ATP => 5'-phosphoribosyl-5-aminoimidazole + ADP + H+ + phosphate  (cytoplasm)
   Genes: ADE57 [YGL234W]
   Note: MetaNetX ID curated (PR #220) | alternative MetaNetX ID MNXR108734 (PR #220) | model.S(601,678) curated (PR #222)

10. phosphoribosylaminoimidazole-carboxylase
   5'-phosphoribosyl-5-aminoimidazole + CO2 => H+ + phosphoribosyl-carboxy-aminoimidazole  (cytoplasm)
   Genes: ADE2 [YOR128C]
   Note: alternative MetaNetX ID MNXR136160 (PR #220) | KEGG ID curated (PR #220) | alternative KEGG ID "R07404, R7405" (PR #220) | model.S(288,700) curated (PR #222) | model.S(324,700) curated (PR #222) | model.S(610,700) curated (PR #222) | model.S(1035,700) curated (PR #222)

11. phosphoribosyl amino imidazolesuccinocarbozamide synthetase
   ATP + L-aspartate + phosphoribosyl-carboxy-aminoimidazole => 5'-phosphoribosyl-4-(N-succinocarboxamide)-5-aminoimidazole + ADP + 2 H+ + phosphate  (cytoplasm)
   Genes: ADE1 [YAR015W]
   Note: model.S(601,697) curated (PR #222)

12. adenylosuccinate lyase (AICAR)
   5'-phosphoribosyl-4-(N-succinocarboxamide)-5-aminoimidazole => AICAR + fumarate  (cytoplasm)
   Genes: ADE13 [YLR359W]

13. phosphoribosylaminoimidazolecarboxamide formyltransferase
   10-formyl-THF + AICAR <=> phosphoribosyl-formamido-carboxamide + THF  (cytoplasm)
   Genes: ADE16 [YLR028C] or ADE17 [YMR120C]

14. inosine monophosphate cyclohydrolase
   phosphoribosyl-formamido-carboxamide <=> H2O + IMP  (cytoplasm)
   Genes: ADE16 [YLR028C] or ADE17 [YMR120C]

15. 5'-nucleotidase (IMP)
   H2O + IMP => inosine + phosphate  (cytoplasm)
   Genes: ISN1 [YOR155C]

16. insosine kinase
   ATP + inosine => ADP + H+ + IMP  (cytoplasm)

17. adenylosuccinate synthase
   GTP + IMP + L-aspartate => adenylo-succinate + GDP + 2 H+ + phosphate  (cytoplasm)
   Genes: ADE12 [YNL220W]

18. adenylosuccinate lyase
   adenylo-succinate <=> AMP + fumarate  (cytoplasm)
   Genes: ADE13 [YLR359W]

19. IMP dehydrogenase
   H2O + IMP + NAD => H+ + NADH + xanthosine-5-phosphate  (cytoplasm)
   Genes: IMD2 [YHR216W] or IMD3 [YLR432W] or IMD4 [YML056C]

20. GMP synthase
   ATP + H2O + L-glutamine + xanthosine-5-phosphate => AMP + diphosphate + GMP + 2 H+ + L-glutamate  (cytoplasm)
   Genes: GUA1 [YMR217W]

21. guanylate kinase
   ATP + GMP => ADP + GDP  (cytoplasm)
   Genes: GUK1 [YDR454C]

22. guanylate kinase (GMP:dATP)
   dATP + GMP <=> dADP + GDP  (cytoplasm)
   Genes: GUK1 [YDR454C]

23. nucleoside diphosphate kinase
   ATP + dADP => ADP + dATP  (cytoplasm)
   Genes: YNK1 [YKL067W]

24. dATP deamination
   dATP + H+ + H2O => ammonium + dITP  (cytoplasm)

25. nucleoside diphosphate kinase
   ATP + dIDP <=> ADP + dITP  (cytoplasm)
   Genes: YNK1 [YKL067W]

26. Inosine triphosphate pyrophosphatase (ITPase) (Inosine triphosphatase) (EC 3.6.1.9) (Hydroxylaminopurine sensitivity protein 1) (Non-canonical purine NTP pyrophosphatase) (Non-standard purine NTP pyrophosphatase) (Nucleoside-triphosphate diphosphatase) (Nucleoside-triphosphate pyrophosphatase) (NTPase)
   dATP + H2O => dAMP + diphosphate + H+  (cytoplasm)
   Genes: HAM1 [YJR069C]
   Note: added after new annotation (PR #142)

27. deoxyadenylate kinase
   ATP + dAMP <=> ADP + dADP  (cytoplasm)
   Genes: FAP7 [YDL166C]

28. dADP deamination
   dADP + H+ + H2O => ammonium + dIDP  (cytoplasm)

29. 5'-nucleotidase (XMP)
   H2O + xanthosine-5-phosphate => phosphate + xanthosine  (cytoplasm)

30. ribonucleoside-triphosphate reductase (ATP)
   ATP + H+ + TRX1 => dATP + H2O + TRX1 disulphide  (cytoplasm)
   Genes: TRX2 [YGR209C]
   Note: alternative MetaNetX ID MNXR137376 (PR #220) | model.S(601,741) curated (PR #222)

31. ribonucleoside-triphosphate reductase (GTP)
   GTP + H+ + TRX1 => dGTP + H2O + TRX1 disulphide  (cytoplasm)
   Genes: TRX2 [YGR209C]
   Note: alternative MetaNetX ID MNXR137377 (PR #220) | model.S(601,743) curated (PR #222)

32. nucleoside-triphosphatase (dGTP)
   dGTP + H2O => dGDP + H+ + phosphate  (cytoplasm)

33. deoxyguanylate kinase (dGMP:ATP)
   ATP + dGMP <=> ADP + dGDP  (cytoplasm)
   Genes: GUK1 [YDR454C]

34. nucleoside diphosphate kinase
   ATP + dGDP => ADP + dGTP  (cytoplasm)
   Genes: YNK1 [YKL067W]

35. 2'-Deoxyguanosine 5'-triphosphate diphosphohydrolase
   dGTP + H2O => dGMP + diphosphate + H+  (cytoplasm)
   Genes: HAM1 [YJR069C]
   Note: added after new annotation (PR #142)

36. nucleoside-diphosphatase (dGDP)
   dGDP + H2O => dGMP + H+ + phosphate  (cytoplasm)

37. ribonucleotide reductase
   ADP + H+ + TRX1 => dADP + H2O + TRX1 disulphide  (cytoplasm)
   Genes: RNR1 [YER070W] or RNR4 [YGR180C] or RNR3 [YIL066C] or RNR2 [YJL026W]
   Note: alternative MetaNetX ID MNXR137337 (PR #220) | model.S(601,745) curated (PR #222)

38. ribonucleotide reductase
   ADP + H+ + TRX1 => dADP + H2O + TRX1 disulphide  (cytoplasm)
   Genes: RNR1 [YER070W] or RNR4 [YGR180C] or RNR3 [YIL066C] or RNR2 [YJL026W]
   Note: alternative MetaNetX ID MNXR137337 (PR #220) | model.S(607,746) curated (PR #222)

39. ribonucleotide reductase
   GDP + H+ + TRX1 => dGDP + H2O + TRX1 disulphide  (cytoplasm)
   Genes: RNR1 [YER070W] or RNR4 [YGR180C] or RNR3 [YIL066C] or RNR2 [YJL026W]
   Note: alternative MetaNetX ID MNXR137338 (PR #220) | model.S(601,749) curated (PR #222)

40. ribonucleotide reductase
   GDP + H+ + TRX1 => dGDP + H2O + TRX1 disulphide  (cytoplasm)
   Genes: RNR1 [YER070W] or RNR4 [YGR180C] or RNR3 [YIL066C] or RNR2 [YJL026W]
   Note: alternative MetaNetX ID MNXR137338 (PR #220) | model.S(607,750) curated (PR #222)

41. 5'-nucleotidase (AMP)
   AMP + H2O => adenosine + phosphate  (cytoplasm)

42. adenosine deaminase
   adenosine + H+ + H2O => ammonium + inosine  (cytoplasm)
   Genes: AAH1 [YNL141W]

43. adenosine kinase
   adenosine + ATP => ADP + AMP + H+  (cytoplasm)
   Genes: ADO1 [YJR105W]

44. adenosine phosphorylase
   adenosine + phosphate <=> adenine + alpha-D-ribose 1-phosphate(2-)  (cytoplasm)
   Genes: PNP1 [YLR209C]
   Note: New rxns from databases curation (PR #304)

45. adenine deaminase
   adenine + H+ + H2O => ammonium + hypoxanthine  (cytoplasm)
   Genes: AAH1 [YNL141W]

46. ATP deamination
   ATP + H+ + H2O => ammonium + ITP  (cytoplasm)

47. ADP deamination
   ADP + H+ + H2O => ammonium + IDP  (cytoplasm)

48. nucleoside diphosphate kinase
   ATP + IDP => ADP + ITP  (cytoplasm)
   Genes: YNK1 [YKL067W]

49. ADP-ribose pyrophosphatase (EC 3.6.1.13) (ADP-ribose diphosphatase) (ADP-ribose phosphohydrolase) (Adenosine diphosphoribose pyrophosphatase) (ADPR-PPase)
   H2O + ADP-ribose <=> AMP + 2 H+ + D-ribofuranose 5-phosphate  (cytoplasm)
   Genes: YSA1 [YBR111C]
   Note: added after new annotation (PR #142)

50. nucleoside-triphosphate diphosphohydrolase
   H2O + ribonucleoside 5'-triphosphate => diphosphate + H+ + ribonucleoside 5'-phosphate  (cytoplasm)
   Genes: HAM1 [YJR069C]
   Note: added after new annotation (PR #142)

51. dTTP diphosphohydrolase
   dTTP + H2O => diphosphate + dTMP + H+  (cytoplasm)
   Genes: HAM1 [YJR069C]
   Note: added after new annotation (PR #142)

52. Inosine triphosphate pyrophosphatase (ITPase) (Inosine triphosphatase) (EC 3.6.1.9) (Hydroxylaminopurine sensitivity protein 1) (Non-canonical purine NTP pyrophosphatase) (Non-standard purine NTP pyrophosphatase) (Nucleoside-triphosphate diphosphatase) (Nucleoside-triphosphate pyrophosphatase) (NTPase)
   H2O + 2'-deoxyribonucleoside 5'-triphosphate <=> diphosphate + H+ + 2'-deoxyribonucleoside 5'-phosphate  (cytoplasm)
   Genes: HAM1 [YJR069C]
   Note: added after new annotation (PR #142)

53. alkaline phosphatase
   H2O + guanosine 2'-monophosphate => guanosine + phosphate  (cytoplasm)

54. guanosine kinase
   ATP + guanosine => ADP + GMP + H+  (cytoplasm)

55. Guanosine 3'-phosphate phosphohydrolase
   H2O + 3'-GMP => guanosine + phosphate  (cytoplasm)

56. adenosine 3'-phosphate phosphohydrolase
   H2O + 3'-AMP => adenosine + phosphate  (cytoplasm)

57. alkaline phosphatase
   adenosine 2'-phosphate + H2O => adenosine + phosphate  (cytoplasm)

Subsystem: Purine metabolism